Metabolic pathways - Paraburkholderia sprentiae (part 8 of 11)
KEGG pathway pspw01100
Organism: Paraburkholderia sprentiae (Prokaryotes > Bacteria > Betaproteobacteria > Paraburkholderia)
The steps and any description are KEGG's general ones. This genome's genes are matched to them by orthology.

[Further reactions]
- 4-Hydroxy-3-methoxyphenyl-beta-hydroxypropanoyl-CoA <=> 4-Hydroxy-3-methoxy-benzaldehyde. 4-Hydroxy-3-methoxyphenyl-beta-hydroxypropanoyl-CoA <=> 4-Hydroxy-3-methoxy-benzaldehyde + Acetyl-CoA (R05773, EC 4.1.2.61). Catalysed by feruloyl-CoA hydratase/lyase: BJG93_19810.
- 4-Hydroxy-3-methoxy-benzaldehyde <=> Vanillate. 4-Hydroxy-3-methoxy-benzaldehyde + NAD+ + H2O <=> Vanillate + NADH + H+ (R05699, EC 1.2.1.67). Catalysed by vanillin dehydrogenase: BJG93_19805.
- Ferulate <=> Feruloyl-CoA. Ferulate + CoA + ATP <=> Feruloyl-CoA + Products of ATP breakdown (R05744, EC 6.2.1.34). Catalysed by trans-feruloyl-CoA synthase: BJG93_19800, BJG93_29035.
- 4-Coumaryl alcohol <=> p-Hydroxyphenyl lignin (R04007, EC 1.11.1.21). Catalysed by catalase-peroxidase: katG.
- Coniferyl alcohol <=> Guaiacyl lignin (R02596, EC 1.11.1.21). Catalysed by catalase-peroxidase: katG.
- Sinapyl alcohol <=> Syringyl lignin (R03919, EC 1.11.1.21). Catalysed by catalase-peroxidase: katG.
- Itaconate <=> Itaconyl-CoA. ATP + Itaconate + CoA <=> ADP + Orthophosphate + Itaconyl-CoA (R02404, EC 6.2.1.5). Catalysed by succinyl-CoA synthetase alpha subunit: sucD; succinyl-CoA synthetase beta subunit: sucC.
- Itaconate <=> Itaconyl-CoA. Succinyl-CoA + Itaconate <=> Succinate + Itaconyl-CoA (R02407, EC 2.8.3.-). Catalysed by itaconate CoA-transferase: BJG93_20450.
- Glycerone phosphate <=> Methylglyoxal. Glycerone phosphate <=> Methylglyoxal + Orthophosphate (R01016, EC 4.2.3.3). Catalysed by methylglyoxal synthase: BJG93_08075.
- 2-Deoxy-5-keto-D-gluconic acid 6-phosphate <=> 2-Deoxy-5-keto-D-gluconic acid. 2-Deoxy-5-keto-D-gluconic acid + ATP <=> 2-Deoxy-5-keto-D-gluconic acid 6-phosphate + ADP (R05661, EC 2.7.1.92). Catalysed by 5-dehydro-2-deoxygluconokinase: iolC (BJG93_02105).
- D-Ribulose 5-phosphate <=> D-Ribulose. ATP + D-Ribulose <=> ADP + D-Ribulose 5-phosphate (R01526, EC 2.7.1.16). Catalysed by ribulokinase: BJG93_16155.
- GTP <=> Guanosine 3'-diphosphate 5'-triphosphate. ATP + GTP <=> AMP + Guanosine 3'-diphosphate 5'-triphosphate (R00429, EC 2.7.6.5). Catalysed by GTP pyrophosphokinase: BJG93_02360; GTP diphosphokinase / guanosine-3',5'-bis(diphosphate) 3'-diphosphatase: BJG93_00830.
- Guanosine 3'-diphosphate 5'-triphosphate <=> Guanosine 3',5'-bis(diphosphate). Guanosine 3'-diphosphate 5'-triphosphate + H2O <=> Guanosine 3',5'-bis(diphosphate) + Orthophosphate (R03409, EC 3.6.1.11, 3.6.1.40). Catalysed by exopolyphosphatase / guanosine-5'-triphosphate,3'-diphosphate pyrophosphatase: ppx (BJG93_01940).
- Guanosine 3',5'-bis(diphosphate) <=> GDP. Guanosine 3',5'-bis(diphosphate) + H2O <=> GDP + Diphosphate (R00336, EC 3.1.7.2). Catalysed by GTP diphosphokinase / guanosine-3',5'-bis(diphosphate) 3'-diphosphatase: BJG93_00830.
- GDP <=> GTP. GTP + Pyruvate <=> GDP + Phosphoenolpyruvate (R00430, EC 2.7.1.40). Catalysed by pyruvate kinase: pyk.
- Guanosine <=> Guanine. Guanosine + H2O <=> Guanine + D-Ribose (R01677, EC 3.2.2.1). Catalysed by purine nucleosidase: BJG93_16935.
- Guanine <=> GMP. GMP + Diphosphate <=> Guanine + 5-Phospho-alpha-D-ribose 1-diphosphate (R01229, EC 2.4.2.8). Catalysed by hypoxanthine phosphoribosyltransferase: BJG93_15150.
- Xanthosine <=> Xanthine. Xanthosine + H2O <=> Xanthine + D-Ribose (R02143, EC 3.2.2.1). Catalysed by purine nucleosidase: BJG93_16935.
- Xanthine <=> Xanthosine 5'-phosphate. Xanthosine 5'-phosphate + Diphosphate <=> Xanthine + 5-Phospho-alpha-D-ribose 1-diphosphate (R02142, EC 2.4.2.8). Catalysed by hypoxanthine phosphoribosyltransferase: BJG93_15150.
- Xanthosine 5'-phosphate <=> Xanthosine. Xanthosine 5'-phosphate + H2O <=> Xanthosine + Orthophosphate (R02719, EC 3.1.3.5). Catalysed by 5'-nucleotidase: BJG93_00635, BJG93_10830; 5'/3'-nucleotidase: surE.
- Xanthosine <=> Xanthine. Xanthosine + Orthophosphate <=> Xanthine + alpha-D-Ribose 1-phosphate (R02297, EC 2.4.2.1). Catalysed by purine/pyrimidine-nucleoside phosphorylase: BJG93_24430.
- dGTP <=> dGMP. dGTP + H2O <=> dGMP + Diphosphate (R01855, EC 3.6.1.-). Catalysed by XTP/dITP diphosphohydrolase: rdgB (BJG93_00805).
- dGTP <=> Deoxyguanosine. dGTP + H2O <=> Deoxyguanosine + Triphosphate (R01856, EC 3.1.5.1). Catalysed by dGTPase: BJG93_14250.
- Deoxyguanosine <=> dGMP. dGMP + H2O <=> Deoxyguanosine + Orthophosphate (R01968, EC 3.1.3.5). Catalysed by 5'-nucleotidase: BJG93_00635, BJG93_10830; 5'/3'-nucleotidase: surE.
- Dihydrofolate <=> Folate. Dihydrofolate + NAD+ <=> Folate + NADH + H+ (R02235, EC 1.5.1.3). Catalysed by dihydrofolate reductase: BJG93_01370.
- Folate <=> Tetrahydrofolate. Tetrahydrofolate + 2 NAD+ <=> Folate + 2 NADH + 2 H+ (R00937, EC 1.5.1.3). Catalysed by dihydrofolate reductase: BJG93_01370.
- Tetrahydrofolate <=> 10-Formyltetrahydrofolate. 10-Formyltetrahydrofolate + H2O <=> Formate + Tetrahydrofolate (R00944, EC 3.5.1.10). Catalysed by formyltetrahydrofolate deformylase: purU (BJG93_10955), purU (BJG93_26780).
- Folinic acid <=> 5,10-Methenyltetrahydrofolate. ATP + Folinic acid + H+ <=> ADP + Orthophosphate + 5,10-Methenyltetrahydrofolate (R02301, EC 6.3.3.2). Catalysed by 5-formyltetrahydrofolate cyclo-ligase: BJG93_13640.
- Tetrahydrofolate <=> 10-Formyltetrahydrofolate. L-Methionyl-tRNA + 10-Formyltetrahydrofolate <=> Tetrahydrofolate + N-Formylmethionyl-tRNA (R03940, EC 2.1.2.9). Catalysed by methionyl-tRNA formyltransferase: BJG93_05985, fmt (BJG93_12405).
- Tetrahydrofolate <=> 5,10-Methenyltetrahydrofolate. 5'-Phosphoribosylglycinamide + 5,10-Methenyltetrahydrofolate + H2O <=> 5'-Phosphoribosyl-N-formylglycinamide + Tetrahydrofolate (R04326, EC 2.1.2.2). Catalysed by phosphoribosylglycinamide formyltransferase 1: purN.
- Folate <=> Tetrahydrofolate. Tetrahydrofolate + 2 NADP+ <=> Folate + 2 NADPH + 2 H+ (R00940, EC 1.5.1.3). Catalysed by dihydrofolate reductase: BJG93_01370.
- Dihydrofolate <=> Folate. Dihydrofolate + NADP+ <=> Folate + NADPH + H+ (R02236, EC 1.5.1.3). Catalysed by dihydrofolate reductase: BJG93_01370.
- L-Methionine <=> Methanethiol. O-Acetyl-L-homoserine + Methanethiol <=> L-Methionine + Acetate (R00651, EC 2.5.1.49). Catalysed by O-acetylhomoserine (thiol)-lyase: BJG93_02300, BJG93_22250.
- Methanethiol <=> Hydrogen sulfide. Methanethiol + Oxygen + H2O <=> Hydrogen sulfide + Formaldehyde + Hydrogen peroxide (R01851, EC 1.8.3.4). Catalysed by methanethiol oxidase: BJG93_19210.
- Thiosulfate <=> Sulfite. Thiosulfate + Cyanide ion <=> Sulfite + Thiocyanate (R01931, EC 2.8.1.1). Catalysed by thiosulfate/3-mercaptopyruvate sulfurtransferase: BJG93_20725.
- Sulfate <=> Adenylyl sulfate. ADP + Sulfate <=> Orthophosphate + Adenylyl sulfate (R00530, EC 2.7.7.5). Catalysed by sulfate adenylyltransferase (ADP) / ATP adenylyltransferase: BJG93_28770.
- Adenylyl sulfate <=> P1,P4-Bis(5'-adenosyl)tetraphosphate. Adenylyl sulfate + ATP <=> Sulfate + P1,P4-Bis(5'-adenosyl)tetraphosphate (R01618, EC 2.7.7.53). Catalysed by sulfate adenylyltransferase (ADP) / ATP adenylyltransferase: BJG93_28770.
- P1,P4-Bis(5'-adenosyl)tetraphosphate <=> ADP. P1,P4-Bis(5'-adenosyl)tetraphosphate + H2O <=> 2 ADP (R00125, EC 3.6.1.41). Catalysed by bis(5'-nucleosyl)-tetraphosphatase (symmetrical): BJG93_09830.
- AMP <=> Adenine. AMP + H2O <=> Adenine + D-Ribose 5-phosphate (R00182, EC 3.2.2.4). Catalysed by AMP nucleosidase: BJG93_20760.
- AMP <=> Adenosine. ATP + Adenosine <=> ADP + AMP (R00185, EC 2.7.1.20). Catalysed by adenosine kinase: BJG93_15200.
- Adenosine <=> Adenine. Adenosine + H2O <=> Adenine + D-Ribose (R01245, EC 3.2.2.1). Catalysed by purine nucleosidase: BJG93_16935.
- Adenosine <=> Adenine. Adenosine + Orthophosphate <=> Adenine + alpha-D-Ribose 1-phosphate (R01561, EC 2.4.2.1). Catalysed by purine-nucleoside/S-methyl-5'-thioadenosine phosphorylase / adenosine deaminase: pgeF; purine/pyrimidine-nucleoside phosphorylase: BJG93_24430.
- AMP <=> Adenine. AMP + Diphosphate <=> Adenine + 5-Phospho-alpha-D-ribose 1-diphosphate (R00190, EC 2.4.2.7). Catalysed by adenine phosphoribosyltransferase: BJG93_10970.
- P1,P4-Bis(5'-adenosyl)tetraphosphate <=> ADP. ADP + ATP <=> Orthophosphate + P1,P4-Bis(5'-adenosyl)tetraphosphate (R00126, EC 2.7.7.53). Catalysed by sulfate adenylyltransferase (ADP) / ATP adenylyltransferase: BJG93_28770.
- 3',5'-Cyclic AMP <=> AMP. 3',5'-Cyclic AMP + H2O <=> AMP (R00191, EC 3.1.4.53). Catalysed by 3',5'-cyclic-AMP phosphodiesterase: BJG93_02645.
- dATP <=> dADP. dATP + Pyruvate <=> dADP + Phosphoenolpyruvate (R01138, EC 2.7.1.40). Catalysed by pyruvate kinase: pyk.
- dADP <=> dAMP. ATP + dAMP <=> ADP + dADP (R01547, EC 2.7.4.3). Catalysed by adenylate kinase: adk.
- dAMP <=> Deoxyadenosine. dAMP + H2O <=> Deoxyadenosine + Orthophosphate (R02088, EC 3.1.3.5). Catalysed by 5'-nucleotidase: BJG93_00635, BJG93_10830; 5'/3'-nucleotidase: surE.
- S-Sulfanylglutathione <=> Sulfite. S-Sulfanylglutathione + Oxygen + H2O <=> Glutathione + Sulfite (R08678, EC 1.13.11.18). Catalysed by sulfur dioxygenase: BJG93_22210.
- Methanesulfonic acid <=> Sulfite. Methanesulfonic acid + Reduced FMN + Oxygen <=> FMN + Sulfite + H2O + Formaldehyde (R10206, EC 1.14.14.34, 1.14.14.5). Catalysed by FMN reductase: BJG93_25565; alkanesulfonate monooxygenase: ssuD (BJG93_06250), BJG93_28370.
- L-Methionine <=> L-Methionine S-oxide. L-Methionine + Thioredoxin disulfide + H2O <=> L-Methionine S-oxide + Thioredoxin (R02025, EC 1.8.4.14). Catalysed by L-methionine (R)-S-oxide reductase: BJG93_08230.
- Cob(I)yrinate a,c diamide <=> Adenosyl cobyrinate a,c diamide. Cob(I)yrinate a,c diamide + ATP <=> Adenosyl cobyrinate a,c diamide + Triphosphate (R05220, EC 2.5.1.17). Catalysed by cob(I)alamin adenosyltransferase: BJG93_10445; cob(I)alamin adenosyltransferase: cobO.
- 1-(5'-Phosphoribosyl)-5-amino-4-imidazolecarboxamide <=> 5-Amino-4-imidazolecarboxyamide. 1-(5'-Phosphoribosyl)-5-amino-4-imidazolecarboxamide + Diphosphate <=> 5-Amino-4-imidazolecarboxyamide + 5-Phospho-alpha-D-ribose 1-diphosphate (R04378, EC 2.4.2.7). Catalysed by adenine phosphoribosyltransferase: BJG93_10970.
- Inosine <=> Hypoxanthine. Inosine + H2O <=> Hypoxanthine + D-Ribose (R01770, EC 3.2.2.1). Catalysed by purine nucleosidase: BJG93_16935.
- Hypoxanthine <=> Adenine. Adenine + H2O <=> Hypoxanthine + Ammonia (R01244, EC 3.5.4.2). Catalysed by adenine deaminase: BJG93_01020.
- IMP <=> Hypoxanthine. IMP + Diphosphate <=> Hypoxanthine + 5-Phospho-alpha-D-ribose 1-diphosphate (R01132, EC 2.4.2.8). Catalysed by hypoxanthine phosphoribosyltransferase: BJG93_15150.
- Dimethylallyl diphosphate <=> tRNA containing 6-isopentenyladenosine. Dimethylallyl diphosphate + tRNA adenine <=> Diphosphate + tRNA containing 6-isopentenyladenosine (R01122, EC 2.5.1.75). Catalysed by tRNA dimethylallyltransferase: miaA (BJG93_10320).
- 3-Methyl-2-oxobutanoic acid <=> L-Valine. L-Valine + Pyruvate <=> 3-Methyl-2-oxobutanoic acid + L-Alanine (R01215, EC 2.6.1.66). Catalysed by alanine-synthesizing transaminase: BJG93_00045, BJG93_05955.
- alpha-D-Glucose <=> D-Fructose (R00878, EC 5.3.1.5). Catalysed by xylose isomerase: xylA (BJG93_20585).
- D-Fructose <=> D-Fructose 6-phosphate. ATP + D-Fructose <=> ADP + D-Fructose 6-phosphate (R00760, EC 2.7.1.4). Catalysed by fructokinase: BJG93_11740.
- D-Fructose 1-phosphate <=> Glycerone phosphate. D-Fructose 1-phosphate <=> Glycerone phosphate + D-Glyceraldehyde (R02568, EC 4.1.2.13). Catalysed by fructose-bisphosphate aldolase, class I: BJG93_26630; fructose-bisphosphate aldolase, class II: fba.
- D-Mannose <=> D-Mannose 6-phosphate. Protein N(pi)-phospho-L-histidine + D-Mannose <=> Protein histidine + D-Mannose 6-phosphate (R02630, EC 2.7.1.191). Catalysed by mannose PTS system EIIA component: BJG93_11330.
- alpha-D-Glucose <=> beta-D-Glucose (R01602, EC 5.1.3.3). Catalysed by aldose 1-epimerase: BJG93_12075, BJG93_15315, BJG93_20595.
- beta-D-Glucose <=> beta-D-Glucose 6-phosphate. ATP + beta-D-Glucose <=> ADP + beta-D-Glucose 6-phosphate (R01600, EC 2.7.1.2). Catalysed by glucokinase: BJG93_09030.
- beta-D-Glucose <=> beta-D-Glucose 6-phosphate. Polyphosphate + beta-D-Glucose <=> Polyphosphate + beta-D-Glucose 6-phosphate (R02187, EC 2.7.1.63). Catalysed by polyphosphate glucokinase: BJG93_21960.
- CTP <=> CMP. CTP + H2O <=> CMP + Diphosphate (R00515, EC 3.6.1.-). Catalysed by nucleoside triphosphate pyrophosphatase: BJG93_08120.
- CMP <=> Cytidine. CMP + H2O <=> Cytidine + Orthophosphate (R00511, EC 3.1.3.5). Catalysed by 5'-nucleotidase: BJG93_00635, BJG93_10830; 5'/3'-nucleotidase: surE.
- Uracil <=> Cytosine. Cytosine + H2O <=> Uracil + Ammonia (R00974, EC 3.5.4.1). Catalysed by cytosine/creatinine deaminase: BJG93_02845.
- Cytidine <=> Cytosine. Cytidine + Orthophosphate <=> Cytosine + alpha-D-Ribose 1-phosphate (R02296, EC 2.4.2.2). Catalysed by purine/pyrimidine-nucleoside phosphorylase: BJG93_24430.
- CDP <=> CMP. ATP + CMP <=> ADP + CDP (R00512, EC 2.7.4.25). Catalysed by CMP/dCMP kinase: cmk (BJG93_01180).
- dCTP <=> dUTP. dCTP + H2O <=> dUTP + Ammonia (R02325, EC 3.5.4.13). Catalysed by dCTP deaminase: dcd (BJG93_09050).
- dUDP <=> dUMP. ATP + dUMP <=> ADP + dUDP (R02098, EC 2.7.4.9). Catalysed by dTMP kinase: tmk.
- D-Lysine <=> 6-Amino-2-oxohexanoate. D-Lysine + 2-Oxo acid <=> 6-Amino-2-oxohexanoate + D-Amino acid (R02851, EC 2.6.1.21). Catalysed by D-alanine transaminase: BJG93_11420.
- L-Pipecolate <=> Delta1-Piperideine-2-carboxylate. L-Pipecolate + NAD+ <=> Delta1-Piperideine-2-carboxylate + NADH + H+ (R02201, EC 1.5.1.1). Catalysed by 1-piperideine-2-carboxylate/1-pyrroline-2-carboxylate reductase [NAD(P)H]: BJG93_16945, BJG93_30575.
- L-Serine <=> D-Serine (R00589, EC 5.1.1.10). Catalysed by amino-acid racemase: BJG93_02840.
- D-Serine <=> Pyruvate. D-Serine <=> Pyruvate + Ammonia (R00221, EC 4.3.1.18). Catalysed by D-serine dehydratase: BJG93_10855.
- L-Serine <=> Dehydroalanine. L-Serine <=> Dehydroalanine + H2O (R00590, EC 4.3.1.17). Catalysed by L-serine dehydratase: BJG93_13060, BJG93_26875.
- L-Serine <=> L-Cysteine. L-Serine + Hydrogen sulfide <=> L-Cysteine + H2O (R00891, EC 4.2.1.22). Catalysed by cystathionine beta-synthase: BJG93_16650.
- L-Serine <=> 5,10-Methylenetetrahydromethanopterin. L-Serine + 5,6,7,8-Tetrahydromethanopterin <=> 5,10-Methylenetetrahydromethanopterin + Glycine + H2O (R09099, EC 2.1.2.1). Catalysed by glycine hydroxymethyltransferase: BJG93_10245, BJG93_26830.
- D-Glycerate <=> 2-Hydroxy-3-oxopropanoate. D-Glycerate + NAD+ <=> 2-Hydroxy-3-oxopropanoate + NADH + H+ (R01745, EC 1.1.1.60). Catalysed by 2-hydroxy-3-oxopropionate reductase: BJG93_17115.
- D-Glycerate <=> 2-Hydroxy-3-oxopropanoate. D-Glycerate + NADP+ <=> 2-Hydroxy-3-oxopropanoate + NADPH + H+ (R01747, EC 1.1.1.60). Catalysed by 2-hydroxy-3-oxopropionate reductase: BJG93_17115.
- N-Acetyl-D-glucosamine <=> N-Acetyl-alpha-D-glucosamine 1-phosphate. N-Acetyl-D-glucosamine + ATP <=> N-Acetyl-alpha-D-glucosamine 1-phosphate + ADP (R08968, EC 2.7.1.162, 2.7.1.-). Catalysed by N-acetylmuramate 1-kinase: BJG93_10695.
- Chitobiose <=> N-Acetyl-D-glucosamine. Chitobiose + H2O <=> 2 N-Acetyl-D-glucosamine (R00022, EC 3.2.1.52). Catalysed by beta-N-acetylhexosaminidase: nagZ (BJG93_01705).
- Uroporphyrinogen I <=> Coproporphyrinogen I. Uroporphyrinogen I <=> Coproporphyrinogen I + 4 CO2 (R04972, EC 4.1.1.37). Catalysed by uroporphyrinogen decarboxylase: hemE.
- Protoporphyrin <=> Magnesium protoporphyrin. ATP + Protoporphyrin + Magnesium cation + H2O <=> ADP + Orthophosphate + Magnesium protoporphyrin + 2 H+ (R03877, EC 6.6.1.1). Catalysed by magnesium chelatase subunit I: BJG93_27165.
- Heme <=> Heme O. Heme + H2O + trans,trans-Farnesyl diphosphate <=> Heme O + Diphosphate (R07411, EC 2.5.1.141). Catalysed by heme o synthase: cyoE (BJG93_11210).
- Heme O <=> Heme A. Heme O + H2O + 2 Acceptor <=> Heme A + 2 Reduced acceptor (R07412, EC 1.17.99.9). Catalysed by heme a synthase: BJG93_11215.
- L-Proline <=> 1-Pyrroline-2-carboxylate. L-Proline + NAD+ <=> 1-Pyrroline-2-carboxylate + NADH + H+ (R01246, EC 1.5.1.1). Catalysed by 1-piperideine-2-carboxylate/1-pyrroline-2-carboxylate reductase [NAD(P)H]: BJG93_16945, BJG93_30575.
- L-Proline <=> 1-Pyrroline-2-carboxylate. L-Proline + NADP+ <=> 1-Pyrroline-2-carboxylate + NADPH + H+ (R01249, EC 1.5.1.1). Catalysed by 1-piperideine-2-carboxylate/1-pyrroline-2-carboxylate reductase [NAD(P)H]: BJG93_16945, BJG93_30575.
- L-Proline <=> Hydroxyproline. L-Proline + 2-Oxoglutarate + Oxygen <=> Hydroxyproline + Succinate + CO2 (R01252, EC 1.14.11.2). Catalysed by prolyl 4-hydroxylase: BJG93_22375.
- Hydroxyproline <=> L-1-Pyrroline-3-hydroxy-5-carboxylate. Hydroxyproline + NAD+ <=> L-1-Pyrroline-3-hydroxy-5-carboxylate + NADH + H+ (R03291, EC 1.5.1.2). Catalysed by pyrroline-5-carboxylate reductase: BJG93_10475.
- Hydroxyproline <=> L-1-Pyrroline-3-hydroxy-5-carboxylate. Hydroxyproline + NADP+ <=> L-1-Pyrroline-3-hydroxy-5-carboxylate + NADPH + H+ (R03293, EC 1.5.1.2). Catalysed by pyrroline-5-carboxylate reductase: BJG93_10475.
- L-Proline <=> D-Proline (R01255, EC 5.1.1.4). Catalysed by proline racemase: BJG93_30580.
- alpha-D-Ribose 1-phosphate <=> D-Ribose 5-phosphate (R01057, EC 5.4.2.2). Catalysed by phosphomannomutase / phosphoglucomutase: BJG93_09565.
- UMP <=> UTP. UTP + H2O <=> UMP + Diphosphate (R00662, EC 3.6.1.-). Catalysed by nucleoside triphosphate pyrophosphatase: BJG93_08120; UTP pyrophosphatase: BJG93_02695.
- UMP <=> Uridine. UMP + H2O <=> Uridine + Orthophosphate (R00963, EC 3.1.3.5). Catalysed by 5'-nucleotidase: BJG93_00635, BJG93_10830; 5'/3'-nucleotidase: surE.
- UMP <=> Uracil. UMP + Diphosphate <=> Uracil + 5-Phospho-alpha-D-ribose 1-diphosphate (R00966, EC 2.4.2.9). Catalysed by uracil phosphoribosyltransferase: upp (BJG93_08085); pyrimidine operon attenuation protein / uracil phosphoribosyltransferase: pyrR (BJG93_09850).
- Thiamin diphosphate <=> Thiamin monophosphate. Thiamin diphosphate + H2O <=> Thiamin monophosphate + Orthophosphate (R00615, EC 3.6.1.-). Catalysed by ribosome biogenesis GTPase / thiamine phosphate phosphatase: rsgA.
- Thiamin diphosphate <=> Thiamin triphosphate. Thiamin diphosphate + ADP <=> Thiamin triphosphate + AMP (R11319, EC 2.7.4.3). Catalysed by adenylate kinase: adk.
- 1-Phosphatidyl-D-myo-inositol <=> Inositol 1-phosphate. 1-Phosphatidyl-D-myo-inositol + H2O <=> Inositol 1-phosphate + 1,2-Diacyl-sn-glycerol (R03332, EC 3.1.4.3, 4.6.1.13). Catalysed by phospholipase C: BJG93_02455, BJG93_21935, BJG93_22970, BJG93_32230; 1-phosphatidylinositol phosphodiesterase: BJG93_28690.
- Inositol 1-phosphate <=> myo-Inositol. Inositol 1-phosphate + H2O <=> myo-Inositol + Orthophosphate (R01185, EC 3.1.3.25). Catalysed by myo-inositol-1(or 4)-monophosphatase: BJG93_03245.
- myo-Inositol <=> 2,4,6/3,5-Pentahydroxycyclohexanone. myo-Inositol + NAD+ <=> 2,4,6/3,5-Pentahydroxycyclohexanone + NADH + H+ (R01183, EC 1.1.1.18). Catalysed by myo-inositol 2-dehydrogenase / D-chiro-inositol 1-dehydrogenase: iolG (BJG93_02130), BJG93_02135.
- 2,4,6/3,5-Pentahydroxycyclohexanone <=> 3D-3,5/4-Trihydroxycyclohexane-1,2-dione. 2,4,6/3,5-Pentahydroxycyclohexanone <=> 3D-3,5/4-Trihydroxycyclohexane-1,2-dione + H2O (R02782, EC 4.2.1.44). Catalysed by inosose dehydratase: iolE (BJG93_02095).
- 3D-3,5/4-Trihydroxycyclohexane-1,2-dione <=> 5-Deoxy-D-glucuronate. 3D-3,5/4-Trihydroxycyclohexane-1,2-dione + H2O <=> 5-Deoxy-D-glucuronate (R08603, EC 3.7.1.22). Catalysed by 3D-(3,5/4)-trihydroxycyclohexane-1,2-dione acylhydrolase (decyclizing): iolD (BJG93_02100).
- 5-Deoxy-D-glucuronate <=> 2-Deoxy-5-keto-D-gluconic acid (R08503, EC 5.3.1.30). Catalysed by 5-deoxy-glucuronate isomerase: iolB (BJG93_02090).
- Menaquinone <=> Menaquinol. Menaquinone + H+ + NADH <=> Menaquinol + NAD+ (R02964, EC 1.6.5.2). Catalysed by NAD(P)H dehydrogenase (quinone): BJG93_17890; NAD(P)H dehydrogenase (quinone): wrbA (BJG93_02280), BJG93_13790.
- 4-Hydroxybenzoate <=> 4-Hydroxybenzaldehyde. 4-Hydroxybenzaldehyde + NAD+ + H2O <=> 4-Hydroxybenzoate + NADH + H+ (R01293, EC 1.2.1.28). Catalysed by benzaldehyde dehydrogenase (NAD): BJG93_33870.
- 4-Hydroxybenzaldehyde <=> 4-Cresol. 4-Cresol + 4 Oxidized azurin + H2O <=> 4-Hydroxybenzaldehyde + 4 Reduced azurin + 4 H+ (R02675, EC 1.17.9.1). Catalysed by 4-cresol dehydrogenase (hydroxylating) flavoprotein subunit: BJG93_06750.
- 4-Hydroxybenzoate <=> 3,4-Dihydroxybenzoate. 4-Hydroxybenzoate + Oxygen + NADPH + H+ <=> 3,4-Dihydroxybenzoate + NADP+ + H2O (R01298, EC 1.14.13.2). Catalysed by p-hydroxybenzoate 3-monooxygenase: BJG93_04175.
- 2-Polyprenyl-6-methoxyphenol <=> 2-Polyprenyl-6-methoxy-1,4-benzoquinone. 2-Polyprenyl-6-methoxyphenol + Oxygen <=> 2-Polyprenyl-6-methoxy-1,4-benzoquinone + H2O (R08773, EC 1.14.13.-). Catalysed by 2-octaprenyl-6-methoxyphenol hydroxylase: BJG93_15615.
- 2-Polyprenyl-6-methoxy-1,4-benzoquinone <=> 2-Polyprenyl-3-methyl-6-methoxy-1,4-benzoquinone. 2-Polyprenyl-6-methoxy-1,4-benzoquinone + S-Adenosyl-L-methionine <=> 2-Polyprenyl-3-methyl-6-methoxy-1,4-benzoquinone + S-Adenosyl-L-homocysteine (R08774). Catalysed by demethylmenaquinone methyltransferase / 2-methoxy-6-polyprenyl-1,4-benzoquinol methylase: ubiE.
- 2-Polyprenyl-3-methyl-6-methoxy-1,4-benzoquinone <=> 2-Polyprenyl-3-methyl-5-hydroxy-6-methoxy-1,4-benzoquinone. 2-Polyprenyl-3-methyl-6-methoxy-1,4-benzoquinone + Reduced acceptor + Oxygen <=> 2-Polyprenyl-3-methyl-5-hydroxy-6-methoxy-1,4-benzoquinone + Acceptor + H2O (R08775, EC 1.14.13.-). Catalysed by 3-demethoxyubiquinol 3-hydroxylase: coq7.
- Links Ubiquinol and Ubiquinone. 2 Ubiquinol + Oxygen + 4 H+ <=> 2 Ubiquinone + 2 H2O + 4 H+ (R11325, EC 7.1.1.7). Catalysed by cytochrome bd ubiquinol oxidase subunit I: BJG93_11155, BJG93_17155, BJG93_30980; cytochrome bd ubiquinol oxidase subunit II: cydB (BJG93_11160), cydB (BJG93_17160), cydB (BJG93_30985).
- Links Ubiquinol and Ubiquinone. 2 Ubiquinol + Oxygen + 8 H+ <=> 2 Ubiquinone + 2 H2O + 8 H+ (R11335, EC 7.1.1.3). Catalysed by cytochrome o ubiquinol oxidase subunit II: cyoA (BJG93_27105), cyoA (BJG93_35870); cytochrome o ubiquinol oxidase subunit I: cyoB (BJG93_027920), cyoB (BJG93_27100), cyoB (BJG93_35865).
- meso-2,6-Diaminoheptanedioate <=> UDP-N-acetylmuramoyl-L-alanyl-gamma-D-glutamyl-meso-2,6-diaminopimelate. ATP + UDP-N-acetylmuramoyl-L-alanyl-D-glutamate + meso-2,6-Diaminoheptanedioate <=> ADP + Orthophosphate + UDP-N-acetylmuramoyl-L-alanyl-gamma-D-glutamyl-meso-2,6-diaminopimelate (R02788, EC 6.3.2.13). Catalysed by UDP-N-acetylmuramoyl-L-alanyl-D-glutamate--2,6-diaminopimelate ligase: BJG93_14970.
- UDP-N-acetylmuramoyl-L-alanyl-gamma-D-glutamyl-meso-2,6-diaminopimelate <=> UDP-N-acetylmuramoyl-L-alanyl-D-glutamyl-6-carboxy-L-lysyl-D-alanyl-D-alanine. ATP + UDP-N-acetylmuramoyl-L-alanyl-gamma-D-glutamyl-meso-2,6-diaminopimelate + D-Alanyl-D-alanine <=> ADP + Orthophosphate + UDP-N-acetylmuramoyl-L-alanyl-D-glutamyl-6-carboxy-L-lysyl-D-alanyl-D-alanine (R04617, EC 6.3.2.10). Catalysed by UDP-N-acetylmuramoyl-tripeptide--D-alanyl-D-alanine ligase: murF (BJG93_14975).
- UDP-N-acetylmuramoyl-L-alanyl-D-glutamyl-6-carboxy-L-lysyl-D-alanyl-D-alanine <=> Undecaprenyl-diphospho-N-acetylmuramoyl-L-alanyl-D-glutamyl-meso-2,6-diaminopimeloyl-D-alanyl-D-alanine. UDP-N-acetylmuramoyl-L-alanyl-D-glutamyl-6-carboxy-L-lysyl-D-alanyl-D-alanine + di-trans,poly-cis-Undecaprenyl phosphate <=> UMP + Undecaprenyl-diphospho-N-acetylmuramoyl-L-alanyl-D-glutamyl-meso-2,6-diaminopimeloyl-D-alanyl-D-alanine (R05630, EC 2.7.8.13). Catalysed by phospho-N-acetylmuramoyl-pentapeptide-transferase: mraY (BJG93_14980).
- Undecaprenyl-diphospho-N-acetylmuramoyl-L-alanyl-D-glutamyl-meso-2,6-diaminopimeloyl-D-alanyl-D-alanine <=> Undecaprenyl-diphospho-N-acetylmuramoyl-(N-acetylglucosamine)-L-alanyl-D-glutamyl-meso-2,6-diaminopimeloyl-D-alanyl-D-alanine. Undecaprenyl-diphospho-N-acetylmuramoyl-L-alanyl-D-glutamyl-meso-2,6-diaminopimeloyl-D-alanyl-D-alanine + UDP-N-acetyl-alpha-D-glucosamine <=> Undecaprenyl-diphospho-N-acetylmuramoyl-(N-acetylglucosamine)-L-alanyl-D-glutamyl-meso-2,6-diaminopimeloyl-D-alanyl-D-alanine + UDP (R05032, EC 2.4.1.227). Catalysed by UDP-N-acetylglucosamine--N-acetylmuramyl-(pentapeptide) pyrophosphoryl-undecaprenol N-acetylglucosamine transferase: murG (BJG93_14995).
- Sucrose <=> D-Glucose + D-Fructose. Sucrose + H2O <=> D-Fructose + D-Glucose (R00801, EC 3.2.1.20). Catalysed by alpha-glucosidase: BJG93_03325, BJG93_30635.
- alpha,alpha-Trehalose <=> D-Glucose. alpha,alpha-Trehalose + H2O <=> 2 D-Glucose (R00010, EC 3.2.1.28). Catalysed by alpha,alpha-trehalase: treA (BJG93_31985).
- UDP-glucose <=> alpha,alpha'-Trehalose 6-phosphate. UDP-glucose + alpha-D-Glucose 6-phosphate <=> UDP + alpha,alpha'-Trehalose 6-phosphate (R02737, EC 2.4.1.15). Catalysed by trehalose 6-phosphate synthase: otsA (BJG93_01790), otsA (BJG93_05115), otsA (BJG93_08645).
- alpha,alpha'-Trehalose 6-phosphate <=> alpha,alpha-Trehalose. alpha,alpha'-Trehalose 6-phosphate + H2O <=> alpha,alpha-Trehalose + Orthophosphate (R02778, EC 3.1.3.12). Catalysed by trehalose 6-phosphate phosphatase: otsB (BJG93_01785).
- UDP-glucose <=> Cellulose. UDP-glucose + Cellulose <=> UDP + Cellulose (R02889, EC 2.4.1.12). Catalysed by cellulose synthase (UDP-forming): bcsA (BJG93_07355).
- Cellobiose <=> D-Glucose. Cellobiose + H2O <=> 2 D-Glucose (R00306, EC 3.2.1.21). Catalysed by beta-glucosidase: BJG93_21850, BJG93_22715, BJG93_23085; beta-glucosidase: BJG93_17785, BJG93_31600.
- Cellodextrin <=> Cellobiose. Cellodextrin + (n-2) H2O <=> (n-2) D-Glucose + Cellobiose (R02887, EC 3.2.1.21). Catalysed by beta-glucosidase: BJG93_21850, BJG93_22715, BJG93_23085; beta-glucosidase: BJG93_17785, BJG93_31600.
- beta-D-Glucoside <=> D-Glucose. beta-D-Glucoside + H2O <=> D-Glucose + ROH (R03527, EC 3.2.1.21). Catalysed by beta-glucosidase: BJG93_21850, BJG93_22715, BJG93_23085; beta-glucosidase: BJG93_17785, BJG93_31600.
- D-Glucuronolactone <=> D-Glucarate. D-Glucuronolactone + NAD+ + 2 H2O <=> D-Glucarate + NADH + H+ (R02957, EC 1.2.1.3). Catalysed by aldehyde dehydrogenase (NAD+): BJG93_08780, BJG93_18705, BJG93_28860, BJG93_33745.
- D-Glucarate <=> 5-Dehydro-4-deoxy-D-glucarate. D-Glucarate <=> 5-Dehydro-4-deoxy-D-glucarate + H2O (R02752, EC 4.2.1.40). Catalysed by glucarate dehydratase: gudD (BJG93_23080), BJG93_30655.
- 5-Dehydro-4-deoxy-D-glucarate <=> 2,5-Dioxopentanoate. 5-Dehydro-4-deoxy-D-glucarate <=> 2,5-Dioxopentanoate + H2O + CO2 (R02279, EC 4.2.1.41). Catalysed by 5-dehydro-4-deoxyglucarate dehydratase: kdgD (BJG93_17090).
- 2,5-Dioxopentanoate <=> 2-Oxoglutarate. 2,5-Dioxopentanoate + NAD+ + H2O <=> 2-Oxoglutarate + NADH + H+ (R11768, EC 1.2.1.-). Catalysed by alpha-ketoglutaric semialdehyde dehydrogenase: BJG93_12685, BJG93_31125.
- 5-Dehydro-4-deoxy-D-glucarate <=> 2-Hydroxy-3-oxopropanoate. 5-Dehydro-4-deoxy-D-glucarate <=> Pyruvate + 2-Hydroxy-3-oxopropanoate (R02754, EC 4.1.2.20). Catalysed by 2-dehydro-3-deoxyglucarate aldolase: BJG93_12350, garL.
- D-Glucarate <=> 2-Dehydro-3-deoxy-D-glucarate. D-Glucarate <=> 2-Dehydro-3-deoxy-D-glucarate + H2O (R08056, EC 4.2.1.40). Catalysed by glucarate dehydratase: gudD, BJG93_30655.
- L-Lyxonate <=> 2-Dehydro-3-deoxy-L-arabinonate. L-Lyxonate <=> 2-Dehydro-3-deoxy-L-arabinonate + H2O (R12761, EC 4.2.1.176). Catalysed by L-lyxonate dehydratase: BJG93_18985.
- 2-Dehydro-3-deoxy-L-arabinonate <=> 2,5-Dioxopentanoate. 2-Dehydro-3-deoxy-L-arabinonate <=> 2,5-Dioxopentanoate + H2O (R02278, EC 4.2.1.43). Catalysed by 2-keto-3-deoxy-L-arabinonate dehydratase: BJG93_24260.
- L-Arabinono-1,4-lactone <=> L-Arabinonate. L-Arabinono-1,4-lactone + H2O <=> L-Arabinonate (R02526, EC 3.1.1.15). Catalysed by L-arabinonolactonase: BJG93_15310.
- L-Arabinonate <=> 2-Dehydro-3-deoxy-L-arabinonate. L-Arabinonate <=> 2-Dehydro-3-deoxy-L-arabinonate + H2O (R02522, EC 4.2.1.25). Catalysed by L-arabonate dehydrase: BJG93_18080.
- Toluate <=> cis-1,2-Dihydroxy-4-methylcyclohexa-3,5-diene-1-carboxylate. Toluate + Oxygen + NADPH + H+ <=> cis-1,2-Dihydroxy-4-methylcyclohexa-3,5-diene-1-carboxylate + NADP+ (R05291, EC 1.14.12.-). Catalysed by benzoate/toluate 1,2-dioxygenase subunit alpha: benA; benzoate/toluate 1,2-dioxygenase subunit beta: benB; benzoate/toluate 1,2-dioxygenase reductase component: BJG93_32095.
- cis-1,2-Dihydroxy-4-methylcyclohexa-3,5-diene-1-carboxylate <=> 4-Methylcatechol. cis-1,2-Dihydroxy-4-methylcyclohexa-3,5-diene-1-carboxylate + NADP+ <=> 4-Methylcatechol + CO2 + NADPH + H+ (R05293, EC 1.3.1.67). Catalysed by dihydroxycyclohexadiene carboxylate dehydrogenase: BJG93_32100.
- Indole-3-acetaldehyde <=> Indole-3-acetate. Indole-3-acetaldehyde + NAD+ + H2O <=> Indole-3-acetate + NADH + H+ (R02678, EC 1.2.1.3). Catalysed by aldehyde dehydrogenase (NAD+): BJG93_08780, BJG93_18705, BJG93_28860, BJG93_33745.
- (Indol-3-yl)acetamide <=> Indole-3-acetate. (Indol-3-yl)acetamide + H2O <=> Indole-3-acetate + Ammonia (R03096, EC 3.5.1.4, 3.5.1.-). Catalysed by amidase: BJG93_05505, BJG93_12045, BJG93_25245, BJG93_25265; indoleacetamide hydrolase: iaaH (BJG93_25555).
- 3-Indoleacetonitrile <=> Indole-3-acetate. 3-Indoleacetonitrile + 2 H2O <=> Indole-3-acetate + Ammonia (R03093, EC 3.5.5.1). Catalysed by nitrilase: BJG93_31145.
- Benzoyl-CoA <=> Benzoate. ATP + Benzoate + CoA <=> AMP + Diphosphate + Benzoyl-CoA (R01422, EC 6.2.1.25). Catalysed by benzoate-CoA ligase: BJG93_02470.
